A KEGG organism pathway
Organism: Prochlorococcus marinus MIT 9312 (Prokaryotes > Bacteria > Cyanobacteriota > Prochlorococcus)
Projected from a reference pathway through KEGG orthologs, so not all of it need apply to this organism.

Genes
  PMT9312_0621: DNA polymerase III, epsilon subunit [K02342; EC 2.7.7.7]
  PMT9312_0854: DNA polymerase III, alpha subunit [K02337; EC 2.7.7.7]
  PMT9312_1750: DNA polymerase III, tau subunit [K02343; EC 2.7.7.7]
  PMT9312_0131: DNA polymerase III, delta prime subunit [K02341; EC 2.7.7.7]
  PMT9312_1739: DNA polymerase III, delta subunit [K02340; EC 2.7.7.7]
  PMT9312_0001: DNA polymerase III, beta subunit [K02338; EC 2.7.7.7]
  PMT9312_1766: primary replicative DNA helicase [K02314; EC 5.6.2.3]
  PMT9312_0860: DNA primase [K02316; EC 2.7.7.101]
  PMT9312_1716: single-strand binding protein [K03111]
  PMT9312_0202: RNase HI [K03469; EC 3.1.26.4]
  PMT9312_1594: RNase HII [K03470; EC 3.1.26.4]
  PMT9312_1236: DNA polymerase I [K02335; EC 2.7.7.7]
  PMT9312_0694: NAD-dependent DNA ligase [K01972; EC 6.5.1.2]

Name of this pathway: DNA replication - Prochlorococcus marinus MIT 9312
KEGG pathway pmi03030
Class: Genetic Information Processing > Replication and repair

A complex network of interacting proteins and enzymes is required for DNA replication. Generally, DNA replication follows a multistep enzymatic pathway. At the DNA replication fork, a DNA helicase (DnaB or MCM complex) precedes the DNA synthetic machinery and unwinds the duplex parental DNA in cooperation with the SSB or RPA. On the leading strand, replication occurs continuously in a 5 to 3 direction, whereas on the lagging strand, DNA replication occurs discontinuously by synthesis and joining of short Okazaki fragments. In prokaryotes, the leading strand replication apparatus consists of a DNA polymerase (pol III core), a sliding clamp (beta), and a clamp loader (gamma delta complex). The DNA primase (DnaG) is needed to form RNA primers. Normally, during replication of the lagging-strand DNA template, an RNA primer is removed either by an RNase H or by the 5 to 3 exonuclease activity of DNA pol I, and the DNA ligase joins the Okazaki fragments. In eukaryotes, three DNA polymerases (alpha, delta, and epsilon) have been identified. DNA primase forms a permanent complex with DNA polymerase alpha. PCNA and RFC function as a clamp and a clamp loader. FEN 1 and RNase H1 remove the RNA from the Okazaki fragments and DNA ligase I joins the DNA.
